A KEGG organism pathway
Organism: Chlamydia trachomatis L2b/Ams1 (Prokaryotes > Bacteria > Chlamydiota > Chlamydia)
The steps and any description are KEGG's general ones. This genome's genes are matched to them by orthology.

[Reactions]
* L-Glutamate => L-Glutamyl-tRNA(Glu). tRNA(Glu) + L-Glutamate + ATP <=> L-Glutamyl-tRNA(Glu) + Diphosphate + AMP (R05578, EC 6.1.1.17). Catalysed by glutamyl-tRNA synthetase: L2BAMS1_00464.

[Other genes on the map]
* L2BAMS1_00181: tRNA-Ala [K14218]
* L2BAMS1_00668: tRNA-Ala [K14218]
* L2BAMS1_00489: tRNA-Arg [K14219]
* L2BAMS1_00632: tRNA-Arg [K14219]
* L2BAMS1_00689: tRNA-Arg [K14219]
* L2BAMS1_00039: tRNA-Asn [K14220]
* L2BAMS1_00225: tRNA-Asp [K14221]
* L2BAMS1_00803: tRNA-Cys [K14222]
* L2BAMS1_00847: tRNA-Gln [K14223]
* L2BAMS1_00713: tRNA-Glu [K14224]
* L2BAMS1_00718: tRNA-Gly [K14225]
* L2BAMS1_00747: tRNA-Gly [K14225]
* L2BAMS1_00780: tRNA-His [K14226]
* L2BAMS1_00180: tRNA-Ile [K14227]
* L2BAMS1_00485: tRNA-Leu [K14228]
* L2BAMS1_00493: tRNA-Leu [K14228]
* L2BAMS1_00529: tRNA-Leu [K14228]
* L2BAMS1_00565: tRNA-Ser [K14228]
* L2BAMS1_00921: tRNA-Leu [K14228]
* L2BAMS1_00712: tRNA-Lys [K14229]
* L2BAMS1_00209: tRNA-Met [K14230]
* L2BAMS1_00210: tRNA-Met [K14230]
* L2BAMS1_00335: tRNA-Met [K14230]
* L2BAMS1_00436: tRNA-Phe [K14231]
* L2BAMS1_00062: tRNA-Pro [K14232]
* L2BAMS1_00662: tRNA-Pro [K14232]
* L2BAMS1_00368: tRNA-Ser [K14233]
* L2BAMS1_00429: tRNA-Ser [K14233]
* L2BAMS1_00521: tRNA-Ser [K14233]
* L2BAMS1_00890: tRNA-Ser [K14233]
* L2BAMS1_00144: tRNA-Thr [K14234]
* L2BAMS1_00329: tRNA-Thr [K14234]
* L2BAMS1_00709: tRNA-Thr [K14234]
* L2BAMS1_00327: tRNA-Trp [K14235]
* L2BAMS1_00145: tRNA-Tyr [K14236]
* L2BAMS1_00226: tRNA-Val [K14237]
* L2BAMS1_00882: tRNA-Val [K14237]
* L2BAMS1_00004: aspartyl/glutamyl-tRNA amidotransferase subunit
* L2BAMS1_00005: aspartyl/glutamyl-tRNA amidotransferase subunit
* L2BAMS1_00003: aspartyl/glutamyl-tRNA amidotransferase subunit

The pathway described above: Aminoacyl-tRNA biosynthesis - Chlamydia trachomatis L2b/Ams1
KEGG pathway ctrm00970
Class: Genetic Information Processing > Translation
